model_modified (SysBioChalmers/EnzymeConstrained_humanModels): Ascorbate and aldarate metabolism
Organism: Homo sapiens
4 reactions and 6 genes.

reaction | equation | compartment | EC | gene rule | PMID
HMR_8345 | D-glucurono-6,3-lactone + H2O <=> glucuronate + H+ | endoplasmic reticulum | - | - | -
HMR_8349 | D-glucurono-6,3-lactone + 2 H2O + NAD+ => D-glucarate + 3 H+ + NADH | cytosol | 1.2.1.3 | ALDH3A2 or ALDH2 or ALDH1B1 or ALDH9A1 | -
HMR_6396 | dehydroascorbic acid + NADPH => ascorbate + NADP+ | cytosol | - | GLRX2 or GLRX | -
HMR_8619 | ascorbate + 3 H+ + 2 O2- => dehydroascorbic acid + 2 H2O2 | cytosol | - | - | -

Genes: GLRX2, GLRX, ALDH3A2, ALDH2, ALDH1B1, ALDH9A1